seed_model_SEED_model (FarukEfe/McMasterU-iGEM-2025-Modelling): cis-vaccenate biosynthesis
Organism: an organism or community that the file does not name
3 reactions.
The model file names no subsystems; reactions are grouped by the subsystem or pathway that their identifiers have in BiGG, VMH, KEGG or MetaCyc, so a group may be only a fragment of its pathway.

1. RXN-9555, EC 3.1.2.14
   H2O + Cis-vaccenoyl-ACPs <=> H+ + ACP + (11Z)-octadec-11-enoate  (stroma_0)
   Genes: unknown gene

2. FabF_d0, EC 2.3.1.179
   CO2 + ACP + 3-oxo-cis-vaccenoyl-ACPs => Malonyl-acyl-carrierprotein- + O-(S-9Z-hexadecenoylpantetheine-4'-phosphoryl)-L-serine residue  (stroma_0)
   Genes: unknown gene

3. 1.3.1.9-RXN
   NAD + Cis-vaccenoyl-ACPs <=> NADH + H+ + a ( 2-trans-11-cis)-octadeca-2,11-dienoyl-[acyl-carrier protein]  (stroma_0)
   Genes: unknown gene